AGORA2 Citrobacter sp KTE30: Terpenoid backbone biosynthesis
Organism: Citrobacter sp KTE30
15 reactions and 9 genes.

1. 1-deoxy-D-xylulose 5-phosphate synthase (DXPS), EC 4.1.3.37
   Glyceraldehyde 3-phosphate + H+ + Pyruvate → CO2 + 1-deoxy-D-xylulose 5-phosphate  (cytosol)
   Genes: WC1_RS18435
   MetaNetX MNXR55306

2. 1-deoxy-D-xylulose reductoisomerase, reversible (DXPRIr), EC 1.1.1.267
   1-deoxy-D-xylulose 5-phosphate + H+ + NADPH ⇌ 2-C-methyl-D-erythritol 4-phosphate + NADP+  (cytosol)
   Genes: WC1_RS19810
   MetaNetX MNXR1818

3. 2-C-methyl-D-erythritol 4-phosphate cytidylyltransferase (MEPCT), EC 2.7.7.60
   2-C-methyl-D-erythritol 4-phosphate + CTP + H+ → 4-(cytidine 5-diphospho)-2-C-methyl-D-erythritol + Diphosphate  (cytosol)
   Genes: WC1_RS05915
   MetaNetX MNXR69431

4. 4-(cytidine 5-diphospho)-2-C-methyl-D-erythritol kinase (CDPMEK), EC 2.7.1.148
   4-(cytidine 5-diphospho)-2-C-methyl-D-erythritol + ATP → 2-phospho-4-(cytidine 5-diphospho)-2-C-methyl-D-erythritol + ADP + H+  (cytosol)
   Genes: WC1_RS11550
   MetaNetX MNXR1102

5. 2-C-methyl-D-erythritol 2,4-cyclodiphosphate synthase (MECDPS), EC 4.6.1.12
   2-phospho-4-(cytidine 5-diphospho)-2-C-methyl-D-erythritol → 2-C-methyl-D-erythritol 2,4-cyclodiphosphate + CMP  (cytosol)
   Genes: WC1_RS05920
   MetaNetX MNXR3474

6. 2C-methyl-D-erythritol 2,4 cyclodiphosphate dehydratase (MECDPDH2), EC 1.17.7.1
   2-C-methyl-D-erythritol 2,4-cyclodiphosphate + NADH → 1-hydroxy-2-methyl-2-(E)-butenyl 4-diphosphate + H2O + NAD+  (cytosol)
   Genes: WC1_RS07475
   MetaNetX MNXR55700

7. 1-hydroxy-2-methyl-2-(E)-butenyl 4-diphosphate reductase (dmpp) (DMPPS), EC 1.17.1.2
   1-hydroxy-2-methyl-2-(E)-butenyl 4-diphosphate + H+ + NADH → Dimethylallyl diphosphate + H2O + NAD+  (cytosol)
   Genes: WC1_RS20505
   MetaNetX MNXR68731

8. 4-hydroxy-3-methylbut-2-enyl diphosphate reductase (NADP), reversible (DMPPS2r), EC 1.17.1.2
   1-hydroxy-2-methyl-2-(E)-butenyl 4-diphosphate + H+ + NADPH ⇌ Dimethylallyl diphosphate + H2O + NADP+  (cytosol)
   Genes: WC1_RS20505
   MetaNetX MNXR71767

9. 1-hydroxy-2-methyl-2-(E)-butenyl 4-diphosphate reductase (ipdp) (IPDPS), EC 1.17.1.2
   1-hydroxy-2-methyl-2-(E)-butenyl 4-diphosphate + H+ + NADH → H2O + Isopentenyl diphosphate + NAD+  (cytosol)
   Genes: WC1_RS20505
   MetaNetX MNXR55660

10. geranylgeranyltranstransferase (GGTT), EC 2.5.1.81
   2-trans,6-trans,10-trans-geranylgeranyl diphosphate(3-) + Isopentenyl diphosphate → all-trans-Pentaprenyl diphosphate + Diphosphate  (cytosol)
   Genes: WC1_RS0122960
   MetaNetX MNXR71442

11. trans-pentaprenyltranstransferase (PPTT), EC 2.5.1.90
   Isopentenyl diphosphate + all-trans-Pentaprenyl diphosphate → all-trans-Hexaprenyl diphosphate + Diphosphate  (cytosol)
   Genes: WC1_RS0122960
   MetaNetX MNXR74519

12. trans-hexaprenyltranstransferase (HEXTT), EC 2.5.1.30
   all-trans-Hexaprenyl diphosphate + Isopentenyl diphosphate → all-trans-Heptaprenyl diphosphate + Diphosphate  (cytosol)
   Genes: WC1_RS0122960
   MetaNetX MNXR69238

13. all-trans-Heptaprenyltransferase (HETT), EC 2.5.1.90
   all-trans-Heptaprenyl diphosphate + Isopentenyl diphosphate → all-trans-Octaprenyl diphosphate + Diphosphate  (cytosol)
   Genes: WC1_RS0122960
   MetaNetX MNXR74518

14. isopentenyl-diphosphateNAD(P)+ oxidoreductase (IPDPS2), EC 1.17.1.2
   1-hydroxy-2-methyl-2-(E)-butenyl 4-diphosphate + H+ + NADPH → H2O + Isopentenyl diphosphate + NADP+  (cytosol)
   Genes: WC1_RS20505
   MetaNetX MNXR57060

15. solanesyl-diphosphate:4-hydroxybenzoate nonaprenyltransferase (SDPNPT)
   4-hydroxybenzoate + all-trans-Nonaprenyl diphosphate; solanesyl diphosphate ⇌ Nonaprenyl-4-hydroxybenzoate + Diphosphate  (cytosol)
   Genes: WC1_RS22325